Taurine and hypotaurine metabolism in Lactiplantibacillus plantarum
Subsystem of Lactobacillus plantarum strain FlyG20.2.6 (Tjmoutinho/Lactobacillus), a genome-scale metabolic model of Lactiplantibacillus plantarum. It holds 3 reactions and 7 genes.
The model file names no subsystems; reactions are grouped by the subsystem or pathway that their identifiers have in BiGG, VMH, KEGG or MetaCyc, so a group may be only a fragment of its pathway.

- ATP + Acetate ⇌ ADP + Acetylphosphate in the cytosol. ATP:acetate phosphotransferase (EC 2.7.2.1, 2.7.2.15), encoded by 1590_._609_._peg_._13 or 1590_._609_._peg_._483 or 1590_._609_._peg_._484 or 1590_._609_._peg_._571 or 1590_._609_._peg_._572.
- Phosphate + Acetyl-CoA ⇌ CoA + Acetylphosphate in the cytosol. acetyl-CoA:phosphate acetyltransferase (EC 2.3.1.8), encoded by 1590_._609_._peg_._1164.
- L-Arginine + Taurine ⇌ Ornithine + Taurocyamine in the cytosol. L-arginine:taurine amidinotransferase (EC 2.1.4.1), encoded by 1590_._609_._peg_._2610.